AGORA2 Lactobacillus acidophilus ATCC 4796: Vitamin B6 metabolism
Organism: Lactobacillus acidophilus ATCC 4796
12 reactions and 4 genes.
Reactions are grouped by the subsystem they have in other AGORA2 strains.

1. Erythrose 4-phosphate dehydrogenase (E4PD), EC 1.2.1.72
   D-Erythrose 4-phosphate + H2O + NAD+ ⇌ 4-Phospho-D-erythronate + 2 H+ + NADH  (cytoplasm)
   Genes: 525306.3.peg.376
   MetaNetX MNXR1822

2. Erythronate 4-phosphate (4per) dehydrogenase (PERD), EC 1.1.1.290
   4-Phospho-D-erythronate + NAD+ ⇌ H+ + NADH + 2-Oxo-3-hydroxy-4-phosphobutanoate  (cytoplasm)
   MetaNetX MNXR4160

3. O-Phospho-4-hydroxy-L-threonine:2-oxoglutarate aminotransferase (OHPBAT), EC 2.6.1.52
   L-glutamate + 2-Oxo-3-hydroxy-4-phosphobutanoate ⇌ 2-Oxoglutarate + O-Phospho-4-hydroxy-L-threonine  (cytoplasm)
   MetaNetX MNXR32039

4. 4-Hydroxy-L-threonine synthase (4HTHRS), EC 4.2.3.1
   H2O + O-Phospho-4-hydroxy-L-threonine → 4-Hydroxy-L-threonine + phosphate  (cytoplasm)
   Genes: 525306.3.peg.912
   MetaNetX MNXR239

5. NAD-dependent threonine 4-phosphate dehydrogenase (PHTHRDH), EC 1.1.1.262
   NAD+ + O-Phospho-4-hydroxy-L-threonine ⇌ 2-Amino-3-oxo-4-phosphonooxybutyrate + H+ + NADH  (cytoplasm)
   MetaNetX MNXR85368

6. 4-hydroxythreonine-4-phosphate dehydrogenase (AMOPBHL), EC 1.1.1.262
   2-Amino-3-oxo-4-phosphonooxybutyrate + H+ → 3-Amino-2-oxopropyl phosphate + CO2  (cytoplasm)
   MetaNetX MNXR85587

7. pyridoxine 5-phosphate synthase (PDX5PSYN), EC 2.6.99.2
   3-Amino-2-oxopropyl phosphate + 1-deoxy-D-xylulose 5-phosphate → 2 H2O + H+ + Pyridoxine 5-phosphate + phosphate  (cytoplasm)
   MetaNetX MNXR8716

8. pyridoxine 5-phosphate oxidase (anaerboic (PDX5PO2), EC 1.4.3.5
   NAD+ + Pyridoxine 5-phosphate → H+ + NADH + Pyridoxal 5-phosphate  (cytoplasm)

9. Pyridoxamine Kinase (PYDAMK), EC 2.7.1.35
   ATP + Pyridoxamine → ADP + H+ + Pyridoxamine 5-phosphate  (cytoplasm)
   Genes: 525306.3.peg.676
   Rhea 25107; KEGG R02493; MetaNetX MNXR103357

10. Pyridoxamine 5-Phosphate Oxidase (PYAM5POr), EC 1.4.3.5
   H2O + O2 + Pyridoxamine 5-phosphate → Hydrogen peroxide + Ammonium + Pyridoxal 5-phosphate  (cytoplasm)
   MetaNetX MNXR84084

11. Pyridoxal Kinase (PYDXK), EC 2.7.1.35
   ATP + Pyridoxal → ADP + H+ + Pyridoxal 5-phosphate  (cytoplasm)
   Genes: 525306.3.676_11.peg
   Rhea 10227; KEGG R00174; MetaNetX MNXR103361

12. Pyridoxine Kinase (PYDXNK), EC 2.7.1.35
   ATP + Pyridoxine → ADP + H+ + Pyridoxine 5-phosphate  (cytoplasm)
   Genes: 525306.3.peg.676
   Rhea 25111; KEGG R01909; MetaNetX MNXR103362